Pathway: Aminoacyl-tRNA biosynthesis - Escherichia coli LF82
KEGG pathway elf00970
Organism: Escherichia coli LF82 (Prokaryotes > Bacteria > Enterobacteria > Escherichia)
The steps and any description are KEGG's general ones. This genome's genes are matched to them by orthology.
Class: Genetic Information Processing > Translation

## Reactions
- L-Tyrosine => L-Tyrosyl-tRNA(Tyr). ATP + L-Tyrosine + tRNA(Tyr) <=> AMP + Diphosphate + L-Tyrosyl-tRNA(Tyr) (R02918, EC 6.1.1.1). Catalysed by tyrosyl-tRNA synthetase: tyrS (LF82_2342).
- L-Alanine => L-Alanyl-tRNA. ATP + L-Alanine + tRNA(Ala) <=> AMP + Diphosphate + L-Alanyl-tRNA (R03038, EC 6.1.1.7). Catalysed by alanyl-tRNA synthetase: alaS (LF82_0058).
- L-Arginine => L-Arginyl-tRNA(Arg). ATP + L-Arginine + tRNA(Arg) <=> AMP + Diphosphate + L-Arginyl-tRNA(Arg) (R03646, EC 6.1.1.19). Catalysed by arginyl-tRNA synthetase: argS (LF82_0128).
- L-Asparagine => L-Asparaginyl-tRNA(Asn). ATP + L-Asparagine + tRNA(Asn) <=> AMP + Diphosphate + L-Asparaginyl-tRNA(Asn) (R03648, EC 6.1.1.22). Catalysed by asparaginyl-tRNA synthetase: asnS (LF82_0168).
- L-Cysteine => L-Cysteinyl-tRNA(Cys). ATP + L-Cysteine + tRNA(Cys) <=> AMP + Diphosphate + L-Cysteinyl-tRNA(Cys) (R03650, EC 6.1.1.16). Catalysed by cysteinyl-tRNA synthetase: cysS (LF82_0423).
- L-Glutamine => Glutaminyl-tRNA. ATP + L-Glutamine + tRNA(Gln) <=> AMP + Diphosphate + Glutaminyl-tRNA (R03652, EC 6.1.1.18). Catalysed by glutaminyl-tRNA synthetase: glnS (LF82_0856).
- Glycine => Glycyl-tRNA(Gly). ATP + Glycine + tRNA(Gly) <=> AMP + Diphosphate + Glycyl-tRNA(Gly) (R03654, EC 6.1.1.14). Catalysed by glycyl-tRNA synthetase alpha chain: glyQ (LF82_0892); glycyl-tRNA synthetase beta chain: glyS (LF82_0893).
- L-Histidine => L-Histidyl-tRNA(His). ATP + L-Histidine + tRNA(His) <=> AMP + Diphosphate + L-Histidyl-tRNA(His) (R03655, EC 6.1.1.21). Catalysed by histidyl-tRNA synthetase: hisS (LF82_1011).
- L-Isoleucine => L-Isoleucyl-tRNA(Ile). ATP + L-Isoleucine + tRNA(Ile) <=> AMP + Diphosphate + L-Isoleucyl-tRNA(Ile) (R03656, EC 6.1.1.5). Catalysed by isoleucyl-tRNA synthetase: iles (LF82_1096).
- L-Leucine => L-Leucyl-tRNA. ATP + L-Leucine + tRNA(Leu) <=> AMP + Diphosphate + L-Leucyl-tRNA (R03657, EC 6.1.1.4). Catalysed by leucyl-tRNA synthetase: leuS (LF82_1186).
- L-Lysine => L-Lysyl-tRNA. ATP + L-Lysine + tRNA(Lys) <=> AMP + Diphosphate + L-Lysyl-tRNA (R03658, EC 6.1.1.6). Catalysed by lysyl-tRNA synthetase, class II: lysS (LF82_1243), lysU (LF82_1245).
- L-Methionine => L-Methionyl-tRNA. ATP + L-Methionine + tRNA(Met) <=> AMP + Diphosphate + L-Methionyl-tRNA (R03659, EC 6.1.1.10). Catalysed by methionyl-tRNA synthetase: metG (LF82_1322).
- L-Methionyl-tRNA + 10-Formyltetrahydrofolate <=> Tetrahydrofolate + N-Formylmethionyl-tRNA (R03940, EC 2.1.2.9). Catalysed by methionyl-tRNA formyltransferase: fmt (LF82_0718).
- L-Phenylalanine => L-Phenylalanyl-tRNA(Phe). ATP + L-Phenylalanine + tRNA(Phe) <=> AMP + Diphosphate + L-Phenylalanyl-tRNA(Phe) (R03660, EC 6.1.1.20). Catalysed by phenylalanyl-tRNA synthetase alpha chain: phes (LF82_1638); phenylalanyl-tRNA synthetase beta chain: phet (LF82_1639).
- L-Proline => L-Prolyl-tRNA(Pro). ATP + L-Proline + tRNA(Pro) <=> AMP + Diphosphate + L-Prolyl-tRNA(Pro) (R03661, EC 6.1.1.15). Catalysed by prolyl-tRNA synthetase: proS (LF82_1734).
- L-Serine => L-Seryl-tRNA(Ser). ATP + L-Serine + tRNA(Ser) <=> AMP + Diphosphate + L-Seryl-tRNA(Ser) (R03662, EC 6.1.1.11). Catalysed by seryl-tRNA synthetase: serS (LF82_2118).
- L-Threonine => L-Threonyl-tRNA(Thr). ATP + L-Threonine + tRNA(Thr) <=> AMP + Diphosphate + L-Threonyl-tRNA(Thr) (R03663, EC 6.1.1.3). Catalysed by threonyl-tRNA synthetase: thrS (LF82_2262).
- L-Tryptophan => L-Tryptophanyl-tRNA(Trp). ATP + L-Tryptophan + tRNA(Trp) <=> AMP + Diphosphate + L-Tryptophanyl-tRNA(Trp) (R03664, EC 6.1.1.2). Catalysed by tryptophanyl-tRNA synthetase: trpS (LF82_2316).
- L-Valine => L-Valyl-tRNA(Val). ATP + L-Valine + tRNA(Val) <=> AMP + Diphosphate + L-Valyl-tRNA(Val) (R03665, EC 6.1.1.9). Catalysed by valyl-tRNA synthetase: valS (LF82_2407).
- L-Aspartate => L-Aspartyl-tRNA(Asp). tRNA(Asp) + L-Aspartate + ATP <=> L-Aspartyl-tRNA(Asp) + Diphosphate + AMP (R05577, EC 6.1.1.12). Catalysed by aspartyl-tRNA synthetase: aspS (LF82_0175).
- L-Glutamate => L-Glutamyl-tRNA(Glu). tRNA(Glu) + L-Glutamate + ATP <=> L-Glutamyl-tRNA(Glu) + Diphosphate + AMP (R05578, EC 6.1.1.17). Catalysed by glutamyl-tRNA synthetase: gltX (LF82_0888).
- L-Serine => L-Seryl-tRNA(Sec). ATP + L-Serine + tRNA(Sec) <=> AMP + Diphosphate + L-Seryl-tRNA(Sec) (R08218, EC 6.1.1.11). Catalysed by seryl-tRNA synthetase: serS.
- L-Seryl-tRNA(Sec) => L-Selenocysteinyl-tRNA(Sec). L-Seryl-tRNA(Sec) + Selenophosphoric acid <=> L-Selenocysteinyl-tRNA(Sec) + Orthophosphate (R08219, EC 2.9.1.1). Catalysed by L-seryl-tRNA(Ser) seleniumtransferase: selA (LF82_2110).

## Other genes on the map
- valX (LF82_t2412): tRNA-Val [K14218]
- alaW (LF82_t0062): tRNA-Ala [K14218]
- alaX (LF82_t0063): tRNA-Ala [K14218]
- alaT (LF82_t0059): tRNA-Ala [K14218]
- alaU (LF82_t0060): tRNA-Ala [K14218]
- alaV (LF82_t0061): tRNA-Ala [K14218]
- argW (LF82_t0132): tRNA-Arg [K14219]
- argQ (LF82_t0126): tRNA-Arg [K14219]
- argV (LF82_t0131): tRNA-Arg [K14219]
- argY (LF82_t0134): tRNA-Arg [K14219]
- argZ (LF82_t0135): tRNA-Arg [K14219]
- argX (LF82_t0133): tRNA-Arg [K14219]
- argU (LF82_t0130): tRNA-Arg [K14219]
- asnT (LF82_t0169): tRNA-Asn [K14220]
- asnU (LF82_t0170): tRNA-Asn [K14220]
- asnV (LF82_t0171): tRNA-Asn [K14220]
- asnW (LF82_t0172): tRNA-Asn [K14220]
- aspU (LF82_t0177): tRNA-Asp [K14221]
- aspV (LF82_t0178): tRNA-Asp [K14221]
- aspT (LF82_t0176): tRNA-Asp [K14221]
- cysT (LF82_t0424): tRNA-Cys [K14222]
- glnU (LF82_t0857): tRNA-Gln [K14223]
- glnW (LF82_t0859): tRNA-Gln [K14223]
- glnV (LF82_t0858): tRNA-Gln [K14223]
- glnX (LF82_t0860): tRNA-Gln [K14223]
- gltT (LF82_t0884): tRNA-Glu [K14224]
- gltV (LF82_t0886): tRNA-Glu [K14224]
- gltW (LF82_t0887): tRNA-Glu [K14224]
- gltU (LF82_t0885): tRNA-Glu [K14224]
- glyV (LF82_t0896): tRNA-Gly [K14225]
- glyX (LF82_t0898): tRNA-Gly [K14225]
- glyW (LF82_t0897): tRNA-Gly [K14225]
- glyY (LF82_t0899): tRNA-Gly [K14225]
- glyT (LF82_t0894): tRNA-Gly [K14225]
- glyU (LF82_t0895): tRNA-Gly [K14225]
- hisR (LF82_t1010): tRNA-His [K14226]
- ilet (LF82_t1097): tRNA-Ile [K14227]
- ileV (LF82_t1099): tRNA-Ile [K14227]
- ileU (LF82_t1098): tRNA-Ile [K14227]
- leuX (LF82_t1191): tRNA-Leu [K14228]
- leuU (LF82_t1188): tRNA-Leu [K14228]
- leuW (LF82_t1190): tRNA-Leu [K14228]
- leuZ (LF82_t1192): tRNA-Leu [K14228]
- leuQ (LF82_t1185): tRNA-Leu [K14228]
- leuV (LF82_t1189): tRNA-Leu [K14228]
- leuT (LF82_t1187): tRNA-Leu [K14228]
- leuP (LF82_t1184): tRNA-Leu [K14228]
- lysQ (LF82_t1241): tRNA-Lys [K14229]
- lysT (LF82_t1244): tRNA-Lys [K14229]
- lysW (LF82_t1247): tRNA-Lys [K14229]
- lysV (LF82_t1246): tRNA-Lys [K14229]
- lysZ (LF82_t1249): tRNA-Lys [K14229]
- lysY (LF82_t1248): tRNA-Lys [K14229]
- ilex (LF82_t1100): tRNA-Ile [K14230]
- metT (LF82_t1331): tRNA-Met [K14230]
- metU (LF82_t1332): tRNA-Met [K14230]
- metV (LF82_t1333): tRNA-Met [K14230]
- metW (LF82_t1334): tRNA-Met [K14230]
- metZ (LF82_t1336): tRNA-Met [K14230]
- metY (LF82_t1335): tRNA-Met [K14230]
- pheU (LF82_t1640): tRNA-Phe [K14231]
- pheV (LF82_t1641): tRNA-Phe [K14231]
- proL (LF82_t1730): tRNA-Pro [K14232]
- proM (LF82_t1731): tRNA-Pro [K14232]
- proK (LF82_t1729): tRNA-Pro [K14232]
- serX (LF82_t2123): tRNA-Ser [K14233]
- serW (LF82_t2122): tRNA-Ser [K14233]
- serT (LF82_t2119): tRNA-Ser [K14233]
- serU (LF82_t2120): tRNA-Ser [K14233]
- serV (LF82_t2121): tRNA-Ser [K14233]
- thrU (LF82_t2264): tRNA-Thr [K14234]
- thrT (LF82_t2263): tRNA-Thr [K14234]
- thrW (LF82_t2266): tRNA-Thr [K14234]
- thrV (LF82_t2265): tRNA-Thr [K14234]
- trpT (LF82_t2317): tRNA-Trp [K14235]
- tyrT (LF82_t2343): tRNA-Tyr [K14236]
- tyrV (LF82_t2345): tRNA-Tyr [K14236]
- tyrU (LF82_t2344): tRNA-Tyr [K14236]
- valV (LF82_t2410): tRNA-Val [K14237]
- valW (LF82_t2411): tRNA-Val [K14237]
- valT (LF82_t2408): tRNA-Val [K14237]
- valY (LF82_t2413): tRNA-Val [K14237]
- valU (LF82_t2409): tRNA-Val [K14237]
- valZ (LF82_t2414): tRNA-Val [K14237]
- selC (LF82_s2112): Selenocysteyl tRNA(UCA) (converted from serine tRNA) [K14238]
